One subsystem of AGORA2 Lactobacillus iners LEAF 2062A h1, a genome-scale metabolic model of Lactobacillus iners LEAF 2062A h1, version 2.01: 5 reactions and 10 genes.
Reactions are grouped by the subsystem they have in other AGORA2 strains.

1. Adenosylhomocysteinase, EC 3.3.1.1
   S-Adenosyl-L-homocysteine + H2O <=> Adenosine + L-homocysteine  (cytoplasm)
   Genes: HMPREF9218_RS01275 or G6Z82_RS00510 [WP_006730249.1]

2. S-adenosylhomocysteine nucleosidase reversible, EC 3.2.2.9
   S-Adenosyl-L-homocysteine + H2O <=> Adenine + S-Ribosyl-L-homocysteine  (cytoplasm)
   Genes: HMPREF9218_RS02750 and HMPREF9218_RS02750

3. 3-Mercaptolactate:NAD+ Oxidoreductase, EC 1.1.1.27
   3-Mercaptolactate + NAD+ <=> H+ + 3-mercaptopyruvate + NADH  (cytoplasm)
   Genes: G6Z82_RS04925 [WP_006733930.1] or HMPREF9218_RS06220 or HMPREF9218_RS03310 or G6Z82_RS05425 [WP_006734217.1]

4. Methionine Adenosyltransferase, EC 2.5.1.6
   ATP + H2O + L-methionine => S-Adenosyl-L-methionine + phosphate + Diphosphate  (cytoplasm)
   Genes: HMPREF9218_RS01805

5. L-Serine Ammonia-Lyase Ec:4.3.1.17
   L-serine => Ammonium + Pyruvate  (cytoplasm)
   Genes: HMPREF9218_RS02060 and HMPREF9218_RS02065

Genes: HMPREF9218_RS01275, G6Z82_RS00510, HMPREF9218_RS02750, G6Z82_RS04925, HMPREF9218_RS06220, HMPREF9218_RS03310, G6Z82_RS05425, HMPREF9218_RS01805, HMPREF9218_RS02060, HMPREF9218_RS02065

Subsystem: Methionine and cysteine metabolism